One subsystem of Path2Models BMID000000140634, a genome-scale metabolic model of Rickettsia rickettsii str. Hauke: 2 reactions and 2 genes.
The model assigns no subsystems; reactions are grouped by the KEGG pathway of their KEGG reaction, so a group may be only a fragment of its pathway. Arrows are two-way because the pipeline did not curate directions.

1. ATP:D-ribose-5-phosphate diphosphotransferase, EC 2.7.6.1
   H(+) + AMP + 5-phosphoribosyl diphosphate ⇌ ATP + D-ribose 5-phosphate  (intracellular)
   Genes: RPM_00725

2. D-ribose-5-phosphate aldose-ketose-isomerase, EC 5.3.1.20, 5.3.1.6
   D-ribulose 5-phosphate(2-) ⇌ D-ribose 5-phosphate  (intracellular)
   Genes: RPM_02255

Genes: RPM_00725, RPM_02255

Subsystem: Pentose phosphate pathway